Pentose phosphate pathway - Lactococcus lactis subsp. lactis Il1403
KEGG pathway lla00030
Organism: Lactococcus lactis subsp. lactis Il1403 (Prokaryotes > Bacteria > Bacilli > Lactococcus)
The steps and any description are KEGG's general ones. This genome's genes are matched to them by orthology.
Class: Metabolism > Carbohydrate metabolism

The pentose phosphate pathway is a process of glucose turnover that produces NADPH as reducing equivalents and pentoses as essential parts of nucleotides. There are two different phases in the pathway. One is irreversible oxidative phase in which glucose-6P is converted to ribulose-5P by oxidative decarboxylation, and NADPH is generated. The other is reversible non-oxidative phase in which phosphorylated sugars are interconverted to generate xylulose-5P, ribulose-5P, and ribose-5P. Phosphoribosyl pyrophosphate (PRPP) formed from ribose-5P is an activated compound used in the biosynthesis of histidine and purine/pyrimidine nucleotides. This pathway map also shows the Entner-Doudoroff pathway where 6-P-gluconate is dehydrated and then cleaved into pyruvate and glyceraldehyde-3P.

## Pentose phosphate pathway, oxidative phase, glucose-6P => ribulose-5P (module M00006, complete in this genome)
Step 1: beta-D-Glucose 6-phosphate => D-Glucono-1,5-lactone 6-phosphate. beta-D-Glucose 6-phosphate + NADP+ <=> D-Glucono-1,5-lactone 6-phosphate + NADPH + H+ (R02736, EC 1.1.1.363, 1.1.1.49). Catalysed by glucose-6-phosphate 1-dehydrogenase: zwf (L0044). Alternatively: beta-D-Glucose 6-phosphate + NAD+ <=> D-Glucono-1,5-lactone 6-phosphate + NADH + H+ (R10907, EC 1.1.1.363). Catalysed by glucose-6-phosphate 1-dehydrogenase: zwf.
Step 2: D-Glucono-1,5-lactone 6-phosphate => 6-Phospho-D-gluconate. D-Glucono-1,5-lactone 6-phosphate + H2O <=> 6-Phospho-D-gluconate (R02035, EC 3.1.1.31). Catalysed by 6-phosphogluconolactonase: ywcC (L11851).
Step 3: 6-Phospho-D-gluconate => D-Ribulose 5-phosphate. 6-Phospho-D-gluconate + NADP+ <=> D-Ribulose 5-phosphate + CO2 + NADPH + H+ (R01528, EC 1.1.1.44). Catalysed by 6-phosphogluconate dehydrogenase: gnd (L0046), gntZ (L53699). Alternatively: 6-Phospho-D-gluconate + NAD+ <=> D-Ribulose 5-phosphate + CO2 + NADH + H+ (R10221, EC 1.1.1.343). Catalysed by 6-phosphogluconate dehydrogenase: gnd, gntZ.

## Pentose phosphate pathway (Pentose phosphate cycle) (module M00004, partly present)
Step 1: beta-D-Glucose 6-phosphate => D-Glucono-1,5-lactone 6-phosphate. Reaction R02736 (zwf), as in step 1 of module M00006. Alternatively: Reaction R10907 (zwf), as in step 1 of module M00006.
Step 2: D-Glucono-1,5-lactone 6-phosphate => 6-Phospho-D-gluconate. Reaction R02035 (ywcC), as in step 2 of module M00006.
Step 3: 6-Phospho-D-gluconate => D-Ribulose 5-phosphate. Reaction R01528 (gnd, gntZ), as in step 3 of module M00006. Alternatively: Reaction R10221 (gnd, gntZ), as in step 3 of module M00006.
Step 4: D-Ribulose 5-phosphate <=> D-Xylulose 5-phosphate (R01529, EC 5.1.3.1). Catalysed by ribulose-phosphate 3-epimerase: rpe (L0047).
Step 5: From the product of step 3: D-Ribulose 5-phosphate <=> D-Ribose 5-phosphate. D-Ribose 5-phosphate <=> D-Ribulose 5-phosphate (R01056, EC 5.3.1.6). Catalysed by ribose 5-phosphate isomerase A: rpiA (L0045).
Step 6: D-Ribose 5-phosphate + D-Xylulose 5-phosphate <=> Sedoheptulose 7-phosphate + D-Glyceraldehyde 3-phosphate. Sedoheptulose 7-phosphate + D-Glyceraldehyde 3-phosphate <=> D-Ribose 5-phosphate + D-Xylulose 5-phosphate (R01641, EC 2.2.1.1). Catalysed by transketolase: tkt (L0043).
Step 7: Sedoheptulose 7-phosphate + D-Glyceraldehyde 3-phosphate <=> D-Erythrose 4-phosphate + D-Fructose 6-phosphate. Reaction R08575. No gene is listed for this step.
Step 8: D-Erythrose 4-phosphate + D-Xylulose 5-phosphate <=> D-Fructose 6-phosphate + D-Glyceraldehyde 3-phosphate. D-Fructose 6-phosphate + D-Glyceraldehyde 3-phosphate <=> D-Erythrose 4-phosphate + D-Xylulose 5-phosphate (R01067, EC 2.2.1.1). Catalysed by transketolase: tkt.
Step 9: D-Fructose 6-phosphate <=> alpha-D-Glucose 6-phosphate. alpha-D-Glucose 6-phosphate <=> D-Fructose 6-phosphate (R13199, EC 5.3.1.9). Catalysed by glucose-6-phosphate isomerase: pgiA (L0012).
Step 10: alpha-D-Glucose 6-phosphate <=> beta-D-Glucose 6-phosphate (R02739, EC 5.3.1.9). Catalysed by glucose-6-phosphate isomerase: pgiA.

## Formaldehyde assimilation, ribulose monophosphate pathway (module M00345, partly present)
Step 1: D-Ribulose 5-phosphate + Formaldehyde <=> D-arabino-Hex-3-ulose 6-phosphate. Reaction R05338. No gene is listed for this step.
Step 2: D-arabino-Hex-3-ulose 6-phosphate <=> D-Fructose 6-phosphate. Reaction R05339. No gene is listed for this step.
Step 3: D-Fructose 6-phosphate => D-Fructose 1,6-bisphosphate. ATP + D-Fructose 6-phosphate <=> ADP + D-Fructose 1,6-bisphosphate (R00756, EC 2.7.1.11). Catalysed by 6-phosphofructokinase 1: pfk (L0002).
Step 4: D-Fructose 1,6-bisphosphate <=> D-Glyceraldehyde 3-phosphate. D-Fructose 1,6-bisphosphate <=> Glycerone phosphate + D-Glyceraldehyde 3-phosphate (R01068, EC 4.1.2.13). Catalysed by fructose-bisphosphate aldolase, class II: fbaA (L0009).

## Further reactions
- 2-Dehydro-3-deoxy-6-phospho-D-gluconate <=> D-Glyceraldehyde 3-phosphate + Pyruvate (R05605, EC 4.1.2.14). Catalysed by 2-dehydro-3-deoxyphosphogluconate aldolase / (4S)-4-hydroxy-2-oxoglutarate aldolase: kdgA (L0022).
- D-Ribose 5-phosphate <=> 5-Phospho-alpha-D-ribose 1-diphosphate. ATP + D-Ribose 5-phosphate <=> AMP + 5-Phospho-alpha-D-ribose 1-diphosphate (R01049, EC 2.7.6.1). Catalysed by ribose-phosphate pyrophosphokinase: prsB (L109335), prsA (L25614).
- 2-Dehydro-3-deoxy-D-gluconate => 2-Dehydro-3-deoxy-6-phospho-D-gluconate. ATP + 2-Dehydro-3-deoxy-D-gluconate <=> ADP + 2-Dehydro-3-deoxy-6-phospho-D-gluconate (R01541, EC 2.7.1.45). Catalysed by 2-dehydro-3-deoxygluconokinase: kdgK (L0021).
- D-Xylulose 5-phosphate => D-Glyceraldehyde 3-phosphate. D-Xylulose 5-phosphate + Orthophosphate <=> Acetyl phosphate + D-Glyceraldehyde 3-phosphate + H2O (R01621, EC 4.1.2.9). Catalysed by xylulose-5-phosphate/fructose-6-phosphate phosphoketolase: ptk (L138230).
- D-Fructose 1,6-bisphosphate => D-Fructose 6-phosphate. D-Fructose 1,6-bisphosphate + H2O <=> D-Fructose 6-phosphate + Orthophosphate (R00762, EC 3.1.3.11). Catalysed by fructose-1,6-bisphosphatase III: fbp (L54021).
- alpha-D-Glucose 6-phosphate <=> beta-D-Fructose 6-phosphate (R02740, EC 5.3.1.9). Catalysed by glucose-6-phosphate isomerase: pgiA.
- D-Gluconic acid => 6-Phospho-D-gluconate. ATP + D-Gluconic acid <=> ADP + 6-Phospho-D-gluconate (R01737, EC 2.7.1.12). Catalysed by gluconokinase: gntK (L52019).
- D-Ribose <=> D-Ribose 5-phosphate. ATP + D-Ribose <=> ADP + D-Ribose 5-phosphate (R01051, EC 2.7.1.15). Catalysed by ribokinase: rbsK (L86157).
- alpha-D-Ribose 1-phosphate <=> D-Ribose 5-phosphate (R01057, EC 5.4.2.7). Catalysed by phosphopentomutase: deoB (L154925).
- 2-Deoxy-D-ribose 1-phosphate <=> 2-Deoxy-D-ribose 5-phosphate (R02749, EC 5.4.2.7). Catalysed by phosphopentomutase: deoB.
- 2-Deoxy-D-ribose 5-phosphate <=> D-Glyceraldehyde 3-phosphate. 2-Deoxy-D-ribose 5-phosphate <=> D-Glyceraldehyde 3-phosphate + Acetaldehyde (R01066, EC 4.1.2.4). Catalysed by deoxyribose-phosphate aldolase: deoC (L63310).
- Deoxyribose <=> 2-Deoxy-D-ribose 5-phosphate. 2-Deoxy-D-ribose 5-phosphate + ADP <=> Deoxyribose + ATP (R02750, EC 2.7.1.15). Catalysed by ribokinase: rbsK.

## Compounds on the reference map, across all species
Pyruvate; D-Glucose; D-Ribose 5-phosphate; D-Glyceraldehyde 3-phosphate; 5-Phospho-alpha-D-ribose 1-diphosphate; D-Ribose; 3-Phospho-D-glycerate; D-Glucono-1,5-lactone; D-Ribulose 5-phosphate; 2-Dehydro-3-deoxy-D-gluconate; beta-D-Glucose; D-Xylulose 5-phosphate; D-Gluconic acid; D-Glycerate; D-Erythrose 4-phosphate; 6-Phospho-D-gluconate; D-Glyceraldehyde; alpha-D-Ribose 1-phosphate; 2-Phospho-D-glycerate; alpha-D-Glucose 6-phosphate; 2-Deoxy-D-ribose 1-phosphate; 2-Deoxy-D-ribose 5-phosphate; D-Ribose 1,5-bisphosphate; beta-D-Glucose 6-phosphate; 6-Phospho-2-dehydro-D-gluconate; D-Glucono-1,5-lactone 6-phosphate; Deoxyribose; 2-Amino-2-deoxy-D-gluconate; 2-Dehydro-3-deoxy-6-phospho-D-gluconate; beta-D-Fructose 6-phosphate; beta-D-Fructose 1,6-bisphosphate; Sedoheptulose 7-phosphate; D-arabino-Hex-3-ulose 6-phosphate; 2-Keto-D-gluconic acid; D-Glucosaminate-6-phosphate

## Modules complete in this genome
- Glucuronate degradation, glucuronate => pyruvate + glyceraldehyde-3P (M00061)
- PRPP biosynthesis, ribose-5P => PRPP (M00005)
- Pentose phosphate pathway, oxidative phase, glucose-6P => ribulose-5P (M00006)
